One subsystem of MegaModel for ASV00008 from 14 GCFs (ModelSEED/ProjectNotebooks), a genome-scale metabolic model of an organism or community that the file does not name: 124 reactions and 21 genes.
The model file names no subsystems; reactions are grouped by the subsystem or pathway that their identifiers have in BiGG, VMH, KEGG or MetaCyc, so a group may be only a fragment of its pathway.

1. 14-methyl-hexa-decanoyl-ACP[acyl-carrier-protein] transferase, EC 2.3.1.180
   14-methyl-hexa-decanoyl-ACP + CoA ⇌ acyl carrier protein + fa12coa,Anteiso-C17:0 CoA Anteisoheptadecanoyl-CoA  (cytosol)
   MetaNetX MNXR53361

2. 2-methylbutanoyl-CoA[acyl-carrier-protein] transferase, EC 2.3.1.180
   2-methylbutanoyl-CoA(4-) + acyl carrier protein ⇌ 2-methylbutanoyl-ACP,2-methylbutyryl-ACP + CoA  (cytosol)
   MetaNetX MNXR53357

3. 15-methyl-hexa-decanoyl-ACP[acyl-carrier-protein] transferase, EC 2.3.1.180
   15-methyl-hexa-decanoyl-ACP + CoA ⇌ acyl carrier protein + fa11coa, Iso-C17:0 CoA Isoheptadecanoyl-CoA  (cytosol)
   MetaNetX MNXR53363

4. 3-methylbutanoyl-CoA[acyl-carrier-protein] transferase, EC 2.3.1.180
   Isovaleryl-CoA + acyl carrier protein ⇌ 3-methylbutanoyl-ACP,isovaleryl-ACP + CoA  (cytosol)
   MetaNetX MNXR53358

5. isoheptadecanoyl-1-acylglycerol-3-phosphate O-acyltransferase, EC 2.3.1.51
   1-isoheptadecanoyl-sn-glycerol 3-phosphate (15-methyl-hexadecanoyl, iso-C17) + fa11coa, Iso-C17:0 CoA Isoheptadecanoyl-CoA → 1,2-diisoheptadecanoyl-sn-glycerol 3-phosphate (15-methyl-hexadecanoyl, iso-C17) + CoA  (cytosol)
   Genes: WP_003647492.1 or HMPREF5175_RS01200
   MetaNetX MNXR28672

6. isoheptadecanoyl-phosphatidate cytidylyltransferase, EC 2.7.7.41
   CTP + H+ + 1,2-diisoheptadecanoyl-sn-glycerol 3-phosphate (15-methyl-hexadecanoyl, iso-C17) → CDP-1,2-diisoheptadecanoylglycerol (15-methyl-hexadecanoyl, iso-C17) + Diphosphate  (cytosol)
   Genes: WP_003647485.1 or HMPREF5175_RS01235
   MetaNetX MNXR80501

7. isoheptadecanoyl-CDPdiacylglycerolsn-glycerol-3-phosphate 3-phosphatidyltransferase, EC 2.7.8.5
   CDP-1,2-diisoheptadecanoylglycerol (15-methyl-hexadecanoyl, iso-C17) + Glycerol 3-phosphate → CMP + H+ + Phosphatidylglycerophosphate (15-methyl-hexadecanoyl, iso-C17)  (cytosol)
   Genes: WP_003646983.1 or HMPREF5175_RS04180
   MetaNetX MNXR28716

8. isoheptadecanoyl-Phosphatidylglycerophosphate phosphohydrolase, EC 3.1.3.27
   Phosphatidylglycerophosphate (15-methyl-hexadecanoyl, iso-C17) + H2O → Phosphatidylglycerol (15-methyl-hexadecanoyl, iso-C17) + phosphate  (cytosol)
   MetaNetX MNXR28722

9. isoheptadecanoyl-cardiolipin synthase, EC 2.7.8.-
   2 Phosphatidylglycerol (15-methyl-hexadecanoyl, iso-C17) ⇌ cardiolipin (15-methyl-hexadecanoyl, iso-C17) + Glycerol  (cytosol)
   Genes: HMPREF5175_RS01350 or HMPREF5175_RS07315
   MetaNetX MNXR80556

10. myristoyl-cardiolipin synthase, EC 2.7.8.-
   2 Phosphatidylglycerol (ditetradecanoyl, n-C14:0) ⇌ cardiolipin (tetratetradecanoyl, n-C14:0) + Glycerol  (cytosol)
   Genes: HMPREF5175_RS07315 or HMPREF5175_RS01350
   MetaNetX MNXR94338

11. palmitoyl-cardiolipin synthase, EC 2.7.8.-
   2 Phosphatidylglycerol (dihexadecanoyl, n-C16:0) ⇌ cardiolipin (tetrahexadecanoyl, n-C16:0) + Glycerol  (cytosol)
   Genes: HMPREF5175_RS01350 or HMPREF5175_RS07315
   MetaNetX MNXR80553

12. stearoyl-cardiolipin synthase, EC 2.7.8.-
   2 Phosphatidylglycerol (dioctadecanoyl, n-C18:0) ⇌ cardiolipin (tetraoctadecanoyl, n-C18:0) + Glycerol  (cytosol)
   Genes: HMPREF5175_RS01350 or HMPREF5175_RS07315
   MetaNetX MNXR80555

13. anteisopentadecanoyl-cardiolipin synthase, EC 2.7.8.-
   2 Phosphatidylglycerol (12-methyl-tetradecanoyl, anteiso-C15) ⇌ cardiolipin (12-methyl-tetradecanoyl, anteiso-C15) + Glycerol  (cytosol)
   Genes: HMPREF5175_RS07315 or HMPREF5175_RS01350
   MetaNetX MNXR80560

14. anteisoheptadecanoyl-cardiolipin synthase, EC 2.7.8.-
   2 Phosphatidylglycerol (14-methyl-hexadecanoyl, anteiso-C17) ⇌ cardiolipin (14-methyl-hexadecanoyl, anteiso-C17) + Glycerol  (cytosol)
   Genes: HMPREF5175_RS01350 or HMPREF5175_RS07315
   MetaNetX MNXR80557

15. isotetradecanoyl-cardiolipin synthase, EC 2.7.8.-
   2 Phosphatidylglycerol (12-methyltridecanoyl, iso-C14) ⇌ cardiolipin (12-methyl-tridecanoyl, iso-C14) + Glycerol  (cytosol)
   Genes: HMPREF5175_RS07315 or HMPREF5175_RS01350
   MetaNetX MNXR80558

16. isopentadecanoyl-cardiolipin synthase, EC 2.7.8.-
   2 Phosphatidylglycerol (13-methyltetradecanoyl, iso-C15) ⇌ cardiolipin (13-methyl-tetradecanoyl, iso-C15) + Glycerol  (cytosol)
   Genes: HMPREF5175_RS01350 or HMPREF5175_RS07315
   MetaNetX MNXR80559

17. isohexadecanoyl-cardiolipin synthase, EC 2.7.8.-
   2 Phosphatidylglycerol (14-methylpentadecanoyl, iso-C16) ⇌ cardiolipin (14-methyl-pentadecanoyl, iso-C16) + Glycerol  (cytosol)
   Genes: HMPREF5175_RS01350 or HMPREF5175_RS07315
   MetaNetX MNXR80561

18. isoheptadecanoyl-CDPdiacylglycerol-serine O-phosphatidyltransferase, EC 2.7.8.8
   CDP-1,2-diisoheptadecanoylglycerol (15-methyl-hexadecanoyl, iso-C17) + L-serine → CMP + H+ + Phosphatidylserine (15-methyl-hexadecanoyl, iso-C17)  (cytosol)
   MetaNetX MNXR28683

19. isoheptadecanoyl-phosphatidylserine decarboxylase, EC 4.1.1.65
   Phosphatidylserine (15-methyl-hexadecanoyl, iso-C17) + H+ → Phosphatidylethanolamine (15-methyl-hexadecanoyl, iso-C17) + CO2  (cytosol)
   MetaNetX MNXR28689

20. isoheptadecanoyl-glycerol-3-phosphate O-acyltransferase, EC 2.3.1.15
   Glycerol 3-phosphate + fa11coa, Iso-C17:0 CoA Isoheptadecanoyl-CoA → 1-isoheptadecanoyl-sn-glycerol 3-phosphate (15-methyl-hexadecanoyl, iso-C17) + CoA  (cytosol)
   Genes: HMPREF5175_RS02195 and HMPREF5175_RS01065
   MetaNetX MNXR28662

21. anteisoheptadecanoyl-1-acylglycerol-3-phosphate O-acyltransferase, EC 2.3.1.51
   1-anteisoheptadecanoyl-sn-glycerol 3-phosphate (14-methyl-hexadecanoyl, anteiso-C17) + fa12coa,Anteiso-C17:0 CoA Anteisoheptadecanoyl-CoA → 1,2-dianteisoheptadecanoyl-sn-glycerol 3-phosphate (14-methyl-hexadecanoyl, anteiso-C17) + CoA  (cytosol)
   Genes: WP_003647492.1 or HMPREF5175_RS01200
   MetaNetX MNXR28671

22. anteisoheptadecanoyl-phosphatidate cytidylyltransferase, EC 2.7.7.41
   CTP + H+ + 1,2-dianteisoheptadecanoyl-sn-glycerol 3-phosphate (14-methyl-hexadecanoyl, anteiso-C17) → CDP-1,2-dianteisoheptadecanoylglycerol (14-methyl-hexadecanoyl, anteiso-C17) + Diphosphate  (cytosol)
   Genes: HMPREF5175_RS01235 or WP_003647485.1
   MetaNetX MNXR80502

23. anteisoheptadecanoyl-CDPdiacylglycerolsn-glycerol-3-phosphate 3-phosphatidyltransferase, EC 2.7.8.5
   CDP-1,2-dianteisoheptadecanoylglycerol (14-methyl-hexadecanoyl, anteiso-C17) + Glycerol 3-phosphate → CMP + H+ + Phosphatidylglycerophosphate (14-methyl-hexadecanoyl, anteiso-C17)  (cytosol)
   Genes: HMPREF5175_RS04180 or WP_003646983.1
   MetaNetX MNXR28717

24. anteisoheptadecanoyl-Phosphatidylglycerophosphate phosphohydrolase, EC 3.1.3.27
   Phosphatidylglycerophosphate (14-methyl-hexadecanoyl, anteiso-C17) + H2O → Phosphatidylglycerol (14-methyl-hexadecanoyl, anteiso-C17) + phosphate  (cytosol)
   MetaNetX MNXR28723

25. anteisoheptadecanoyl-CDPdiacylglycerol-serine O-phosphatidyltransferase, EC 2.7.8.8
   CDP-1,2-dianteisoheptadecanoylglycerol (14-methyl-hexadecanoyl, anteiso-C17) + L-serine → CMP + H+ + Phosphatidylserine (14-methyl-hexadecanoyl, anteiso-C17)  (cytosol)
   MetaNetX MNXR28684

26. anteisoheptadecanoyl-phosphatidylserine decarboxylase, EC 4.1.1.65
   Phosphatidylserine (14-methyl-hexadecanoyl, anteiso-C17) + H+ → Phosphatidylethanolamine (14-methyl-hexadecanoyl, anteiso-C17) + CO2  (cytosol)
   MetaNetX MNXR28690

27. anteisoheptadecanoyl-glycerol-3-phosphate O-acyltransferase, EC 2.3.1.15
   fa12coa,Anteiso-C17:0 CoA Anteisoheptadecanoyl-CoA + Glycerol 3-phosphate → 1-anteisoheptadecanoyl-sn-glycerol 3-phosphate (14-methyl-hexadecanoyl, anteiso-C17) + CoA  (cytosol)
   Genes: HMPREF5175_RS02195 and HMPREF5175_RS01065
   MetaNetX MNXR28663

28. CTP:D-fructose-6-phosphate 1-phosphotransferase
   D-Fructose 6-phosphate + CTP ⇌ D-Fructose 1,6-bisphosphate + CDP + H+  (cytosol)
   Genes: HMPREF5175_RS08005 or HMPREF5175_RS08000

29. Glycerophosphodiester Phosphodiesterase (Glycerophosphocholine), EC 3.1.4.2, 3.1.4.46
   sn-Glycero-3-phosphocholine + H2O → Choline + Glycerol 3-phosphate + H+  (cytosol)
   Genes: HMPREF5175_RS08455 or HMPREF5175_RS05480 or HMPREF5175_RS03310 or HMPREF5175_RS06985 or WP_035425048.1 or WP_021314923.1 or WP_003654347.1
   Rhea 16064; KEGG R01030; MetaNetX MNXR100410

30. glycerol-3-phosphate acyltransferase (C12:0), EC 2.3.1.15
   Glycerol 3-phosphate + Dodecanoyl-ACP (n-C12:0ACP) → 1-acyl-sn-glycerol 3-phosphate(2-) + acyl carrier protein  (cytosol)
   Genes: HMPREF5175_RS01065 and HMPREF5175_RS02195
   MetaNetX MNXR55513

31. 1-tetradecanoyl-sn-glycerol 3-phosphate O-acyltransferase (n-C12:0), EC 2.3.1.51
   1-acyl-sn-glycerol 3-phosphate(2-) + Dodecanoyl-ACP (n-C12:0ACP) → 1,2-didodecanoyl-sn-glycerol 3-phosphate + acyl carrier protein  (cytosol)
   Genes: HMPREF5175_RS01200 or WP_003647492.1
   MetaNetX MNXR68311

32. CDP-diacylglycerol synthetase (n-C12:0), EC 2.7.7.41
   CTP + H+ + 1,2-didodecanoyl-sn-glycerol 3-phosphate → CDP-1,2-didodecanoylglycerol + Diphosphate  (cytosol)
   Genes: HMPREF5175_RS01235 or WP_003647485.1
   MetaNetX MNXR68647

33. Phosphatidylglycerol synthase (n-C12:0), EC 2.7.8.5
   CDP-1,2-didodecanoylglycerol + Glycerol 3-phosphate → Phosphatidylglycerophosphate (didodecanoyl, n-C12:0) + CMP + H+  (cytosol)
   Genes: WP_003646983.1 or HMPREF5175_RS04180
   MetaNetX MNXR69692

34. Lysophospholipase L1 (2-acylglycerophosphotidate, n-C12:0), EC 3.1.1.5
   1-acyl-sn-glycerol 3-phosphate(2-) + H2O → laurate + Glycerol 3-phosphate + H+  (cytosol)
   Genes: WP_003654560.1
   MetaNetX MNXR3269

35. glycerol-3-phosphate acyltransferase (C14:0), EC 2.3.1.15
   Glycerol 3-phosphate + Myristoyl-ACP (n-C14:0ACP) → 1-tetradecanoyl-sn-glycerol 3-phosphate + acyl carrier protein  (cytosol)
   Genes: HMPREF5175_RS02195 and HMPREF5175_RS01065
   MetaNetX MNXR69065

36. myristoyl-1-acylglycerol-3-phosphate O-acyltransferase, EC 2.3.1.51
   1-tetradecanoyl-sn-glycerol 3-phosphate + Tetradecanoyl-CoA (n-C14:0CoA) → 1,2-ditetradecanoyl-sn-glycerol 3-phosphate + CoA  (cytosol)
   Genes: WP_003647492.1 or HMPREF5175_RS01200
   MetaNetX MNXR94333

37. CDP-diacylglycerol synthetase (n-C14:0), EC 2.7.7.41
   CTP + H+ + 1,2-ditetradecanoyl-sn-glycerol 3-phosphate → CDP-1,2-ditetradecanoylglycerol + Diphosphate  (cytosol)
   Genes: WP_003647485.1 or HMPREF5175_RS01235
   MetaNetX MNXR82152

38. Phosphatidylglycerol synthase (n-C14:0), EC 2.7.8.5
   CDP-1,2-ditetradecanoylglycerol + Glycerol 3-phosphate → Phosphatidylglycerophosphate (ditetradecanoyl, n-C14:0) + CMP + H+  (cytosol)
   Genes: HMPREF5175_RS04180 or WP_003646983.1
   MetaNetX MNXR69693

39. 1-tetradecanoyl-sn-glycerol 3-phosphate O-acyltransferase (n-C14:0), EC 2.3.1.51
   1-tetradecanoyl-sn-glycerol 3-phosphate + Myristoyl-ACP (n-C14:0ACP) → acyl carrier protein + 1,2-ditetradecanoyl-sn-glycerol 3-phosphate  (cytosol)
   Genes: WP_003647492.1 or HMPREF5175_RS01200
   MetaNetX MNXR81582

40. Lysophospholipase L1 (2-acylglycerophosphotidate, n-C14:0), EC 3.1.1.5
   1-tetradecanoyl-sn-glycerol 3-phosphate + H2O → tetradecanoate (n-C14:0) + Glycerol 3-phosphate + H+  (cytosol)
   Genes: WP_003654560.1
   MetaNetX MNXR3270

41. glycerol-3-phosphate acyltransferase (C14:1), EC 2.3.1.15
   Glycerol 3-phosphate + cis-tetradec-7-enoyl-[acyl-carrier protein] (n-C14:1) → 1-tetradec-7-enoyl-sn-glycerol 3-phosphate + acyl carrier protein  (cytosol)
   Genes: HMPREF5175_RS02195 and HMPREF5175_RS01065
   MetaNetX MNXR69066

42. 1-tetradec-7-enoyl-sn-glycerol 3-phosphate O-acyltransferase (n-C14:1), EC 2.3.1.51
   1-tetradec-7-enoyl-sn-glycerol 3-phosphate + cis-tetradec-7-enoyl-[acyl-carrier protein] (n-C14:1) → 1,2-ditetradec-7-enoyl-sn-glycerol 3-phosphate + acyl carrier protein  (cytosol)
   Genes: WP_003647492.1 or HMPREF5175_RS01200
   MetaNetX MNXR68313

43. CDP-diacylglycerol synthetase (n-C14:1), EC 2.7.7.41
   CTP + H+ + 1,2-ditetradec-7-enoyl-sn-glycerol 3-phosphate → CDP-1,2-ditetradec-7-enoylglycerol + Diphosphate  (cytosol)
   Genes: HMPREF5175_RS01235 or WP_003647485.1
   MetaNetX MNXR68649

44. Phosphatidylglycerol synthase (n-C14:1), EC 2.7.8.5
   CDP-1,2-ditetradec-7-enoylglycerol + Glycerol 3-phosphate → Phosphatidylglycerophosphate (ditetradec-7-enoyl, n-C14:1) + CMP + H+  (cytosol)
   Genes: HMPREF5175_RS04180 or WP_003646983.1
   MetaNetX MNXR69694

45. Lysophospholipase L1 (2-acylglycerophosphotidate, n-C14:1), EC 3.1.1.5
   1-tetradec-7-enoyl-sn-glycerol 3-phosphate + H2O → tetradecenoate (n-C14:1) + Glycerol 3-phosphate + H+  (cytosol)
   Genes: WP_003654560.1
   MetaNetX MNXR69333

46. glycerol-3-phosphate acyltransferase (C16:0), EC 2.3.1.15
   Glycerol 3-phosphate + Palmitoyl-ACP (n-C16:0ACP) → 1-hexadecanoyl-sn-glycerol 3-phosphate + acyl carrier protein  (cytosol)
   Genes: HMPREF5175_RS02195 and HMPREF5175_RS01065
   MetaNetX MNXR69067

47. palmitoyl-1-acylglycerol-3-phosphate O-acyltransferase, EC 2.3.1.51
   1-hexadecanoyl-sn-glycerol 3-phosphate + Palmitoyl-CoA (n-C16:0CoA) → 1,2-dihexadecanoyl-sn-glycerol 3-phosphate + CoA  (cytosol)
   Genes: WP_003647492.1 or HMPREF5175_RS01200
   MetaNetX MNXR94332

48. CDP-diacylglycerol synthetase (n-C16:0), EC 2.7.7.41
   CTP + H+ + 1,2-dihexadecanoyl-sn-glycerol 3-phosphate → CDP-1,2-dihexadecanoylglycerol + Diphosphate  (cytosol)
   Genes: WP_003647485.1 or HMPREF5175_RS01235
   MetaNetX MNXR82153

49. Phosphatidylglycerol synthase (n-C16:0), EC 2.7.8.5
   CDP-1,2-dihexadecanoylglycerol + Glycerol 3-phosphate → Phosphatidylglycerophosphate (dihexadecanoyl, n-C16:0) + CMP + H+  (cytosol)
   Genes: HMPREF5175_RS04180 or WP_003646983.1
   MetaNetX MNXR69695

50. 1-hexadecanoyl-sn-glycerol 3-phosphate O-acyltransferase (n-C16:0), EC 2.3.1.51
   1-hexadecanoyl-sn-glycerol 3-phosphate + Palmitoyl-ACP (n-C16:0ACP) → acyl carrier protein + 1,2-dihexadecanoyl-sn-glycerol 3-phosphate  (cytosol)
   Genes: HMPREF5175_RS01200 or WP_003647492.1
   MetaNetX MNXR81583

51. Lysophospholipase L1 (2-acylglycerophosphotidate, n-C16:0), EC 3.1.1.5
   1-hexadecanoyl-sn-glycerol 3-phosphate + H2O → Hexadecanoate (n-C16:0) + Glycerol 3-phosphate + H+  (cytosol)
   Genes: WP_003654560.1
   MetaNetX MNXR69334

52. glycerol-3-phosphate acyltransferase (C16:1), EC 2.3.1.15
   Glycerol 3-phosphate + cis-hexadec-9-enoyl-[acyl-carrier protein] (n-C16:1) → 1-hexadec-9-enoyl-sn-glycerol 3-phosphate + acyl carrier protein  (cytosol)
   Genes: HMPREF5175_RS01065 and HMPREF5175_RS02195
   MetaNetX MNXR82925

53. 1-hexadec-7-enoyl-sn-glycerol 3-phosphate O-acyltransferase (n-C16:1), EC 2.3.1.51
   1-hexadec-9-enoyl-sn-glycerol 3-phosphate + cis-hexadec-9-enoyl-[acyl-carrier protein] (n-C16:1) → 1,2-dihexadec-9-enoyl-sn-glycerol 3-phosphate + acyl carrier protein  (cytosol)
   Genes: HMPREF5175_RS01200 or WP_003647492.1
   MetaNetX MNXR81585

54. CDP-diacylglycerol synthetase (n-C16:1), EC 2.7.7.41
   CTP + H+ + 1,2-dihexadec-9-enoyl-sn-glycerol 3-phosphate → CDP-1,2-dihexadec-9-enoylglycerol + Diphosphate  (cytosol)
   Genes: HMPREF5175_RS01235 or WP_003647485.1
   MetaNetX MNXR68652

55. Phosphatidylglycerol synthase (n-C16:1), EC 2.7.8.5
   CDP-1,2-dihexadec-9-enoylglycerol + Glycerol 3-phosphate → Phosphatidylglycerophosphate (dihexadec-9-enoyl, n-C16:1) + CMP + H+  (cytosol)
   Genes: HMPREF5175_RS04180 or WP_003646983.1
   MetaNetX MNXR69697

56. Lysophospholipase L1 (2-acylglycerophosphotidate, n-C16:1), EC 3.1.1.5
   1-hexadec-9-enoyl-sn-glycerol 3-phosphate + H2O → Hexadecenoate (n-C16:1) + Glycerol 3-phosphate + H+  (cytosol)
   Genes: WP_003654560.1
   MetaNetX MNXR80380

57. glycerol-3-phosphate acyltransferase (C18:0), EC 2.3.1.15
   Glycerol 3-phosphate + Octadecanoyl-ACP (n-C18:0ACP) → 1-octadecanoyl-sn-glycerol 3-phosphate + acyl carrier protein  (cytosol)
   Genes: HMPREF5175_RS01065 and HMPREF5175_RS02195
   MetaNetX MNXR82926

58. stearoyl-1-acylglycerol-3-phosphate O-acyltransferase, EC 2.3.1.51
   1-octadecanoyl-sn-glycerol 3-phosphate + Stearoyl-CoA (n-C18:0CoA) → 1,2-dioctadecanoyl-sn-glycerol 3-phosphate + CoA  (cytosol)
   Genes: WP_003647492.1 or HMPREF5175_RS01200
   MetaNetX MNXR94334

59. CDP-diacylglycerol synthetase (n-C18:0), EC 2.7.7.41
   CTP + H+ + 1,2-dioctadecanoyl-sn-glycerol 3-phosphate → CDP-1,2-dioctadecanoylglycerol + Diphosphate  (cytosol)
   Genes: HMPREF5175_RS01235 or WP_003647485.1
   MetaNetX MNXR82154

60. Phosphatidylglycerol synthase (n-C18:0), EC 2.7.8.5
   CDP-1,2-dioctadecanoylglycerol + Glycerol 3-phosphate → CMP + H+ + Phosphatidylglycerophosphate (dioctadecanoyl, n-C18:0)  (cytosol)
   Genes: WP_003646983.1 or HMPREF5175_RS04180
   MetaNetX MNXR69698

61. phosphatidylglycerol phosphate phosphatase (n-C18:0), EC 3.1.3.27
   Phosphatidylglycerophosphate (dioctadecanoyl, n-C18:0) + H2O → Phosphatidylglycerol (dioctadecanoyl, n-C18:0) + phosphate  (cytosol)
   MetaNetX MNXR69686

62. Phosphatidylserine syntase (n-C18:0), EC 2.7.8.8
   CDP-1,2-dioctadecanoylglycerol + L-serine → CMP + H+ + phosphatidylserine (dioctadecanoyl, n-C18:0)  (cytosol)
   MetaNetX MNXR69817

63. Phosphatidylserine decarboxylase (n-C18:0), EC 4.1.1.65
   phosphatidylserine (dioctadecanoyl, n-C18:0) + H+ → phosphatidylethanolamine (dioctadecanoyl, n-C18:0) + CO2  (cytosol)
   MetaNetX MNXR69806

64. 1-octadecanoyl-sn-glycerol 3-phosphate O-acyltransferase (n-C18:0), EC 2.3.1.51
   Octadecanoyl-ACP (n-C18:0ACP) + 1-octadecanoyl-sn-glycerol 3-phosphate → acyl carrier protein + 1,2-dioctadecanoyl-sn-glycerol 3-phosphate  (cytosol)
   Genes: HMPREF5175_RS01200 or WP_003647492.1
   MetaNetX MNXR81586

65. Lysophospholipase L1 (2-acylglycerophosphotidate, n-C18:0), EC 3.1.1.5
   1-octadecanoyl-sn-glycerol 3-phosphate + H2O → octadecanoate (n-C18:0) + Glycerol 3-phosphate + H+  (cytosol)
   Genes: WP_003654560.1
   MetaNetX MNXR69336

66. glycerol-3-phosphate acyltransferase (C18:1), EC 2.3.1.15
   Glycerol 3-phosphate + cis-octadec-11-enoyl-[acyl-carrier protein] (n-C18:1) → 1-octadec-11-enoyl-sn-glycerol 3-phosphate + acyl carrier protein  (cytosol)
   Genes: HMPREF5175_RS01065 and HMPREF5175_RS02195
   MetaNetX MNXR82928

67. 1-octadec-7-enoyl-sn-glycerol 3-phosphate O-acyltransferase (n-C18:1), EC 2.3.1.51
   1-octadec-11-enoyl-sn-glycerol 3-phosphate + cis-octadec-11-enoyl-[acyl-carrier protein] (n-C18:1) → 1,2-dioctadec-11-enoyl-sn-glycerol 3-phosphate + acyl carrier protein  (cytosol)
   Genes: HMPREF5175_RS01200 or WP_003647492.1
   MetaNetX MNXR81588

68. CDP-diacylglycerol synthetase (n-C18:1), EC 2.7.7.41
   CTP + H+ + 1,2-dioctadec-11-enoyl-sn-glycerol 3-phosphate → CDP-1,2-dioctadec-11-enoylglycerol + Diphosphate  (cytosol)
   Genes: WP_003647485.1 or HMPREF5175_RS01235
   MetaNetX MNXR68654

69. Phosphatidylglycerol synthase (n-C18:1), EC 2.7.8.5
   CDP-1,2-dioctadec-11-enoylglycerol + Glycerol 3-phosphate → Phosphatidylglycerophosphate (dioctadec-11-enoyl, n-C18:1) + CMP + H+  (cytosol)
   Genes: HMPREF5175_RS04180 or WP_003646983.1
   MetaNetX MNXR69699

70. Lysophospholipase L1 (2-acylglycerophosphotidate, n-C18:1), EC 3.1.1.5
   1-octadec-11-enoyl-sn-glycerol 3-phosphate + H2O → octadecenoate (n-C18:1) + Glycerol 3-phosphate + H+  (cytosol)
   Genes: WP_003654560.1
   MetaNetX MNXR69337

71. anteisopentadecanoyl-glycerol-3-phosphate O-acyltransferase, EC 2.3.1.15
   fa4coa,Anteiso-C15:0 CoA Anteisopentadecanoyl-CoA + Glycerol 3-phosphate + H+ → 1-anteisopentadecanoyl-sn-glycerol 3-phosphate (12-methyl-tetradecanoyl, anteiso-C15) + CoA  (cytosol)
   Genes: HMPREF5175_RS02195 and HMPREF5175_RS01065
   MetaNetX MNXR28666

72. anteisopentadecanoyl-1-acylglycerol-3-phosphate O-acyltransferase, EC 2.3.1.51
   1-anteisopentadecanoyl-sn-glycerol 3-phosphate (12-methyl-tetradecanoyl, anteiso-C15) + fa4coa,Anteiso-C15:0 CoA Anteisopentadecanoyl-CoA → 1,2-dianteisopentadecanoyl-sn-glycerol 3-phosphate (12-methyl-tetradecanoyl, anteiso-C15) + CoA + H+  (cytosol)
   Genes: WP_003647492.1 or HMPREF5175_RS01200
   MetaNetX MNXR28675

73. anteisopentadecanoyl-phosphatidate cytidylyltransferase, EC 2.7.7.41
   CTP + H+ + 1,2-dianteisopentadecanoyl-sn-glycerol 3-phosphate (12-methyl-tetradecanoyl, anteiso-C15) → CDP-1,2-dianteisopentadecanoylglycerol (12-methyl-tetradecanoyl, anteiso-C15) + Diphosphate  (cytosol)
   Genes: WP_003647485.1 or HMPREF5175_RS01235
   MetaNetX MNXR80505

74. anteisopentadecanoyl-CDPdiacylglycerolsn-glycerol-3-phosphate 3-phosphatidyltransferase, EC 2.7.8.5
   CDP-1,2-dianteisopentadecanoylglycerol (12-methyl-tetradecanoyl, anteiso-C15) + Glycerol 3-phosphate → Phosphatidylglycerophosphate (12-methyl-tetradecanoyl, anteiso-C15) + CMP + H+  (cytosol)
   Genes: WP_003646983.1 or HMPREF5175_RS04180
   MetaNetX MNXR28720

75. isotetradecanoyl-glycerol-3-phosphate O-acyltransferase, EC 2.3.1.15
   Glycerol 3-phosphate + H+ + fa1coa,Iso-C14:0 CoA Isotetradecanoyl-CoA → 1-isotetradecanoyl-sn-glycerol 3-phosphate (12-methyl-tridecanoyl, iso-C14) + CoA  (cytosol)
   Genes: HMPREF5175_RS02195 and HMPREF5175_RS01065
   MetaNetX MNXR28664

76. isotetradecanoyl-1-acylglycerol-3-phosphate O-acyltransferase, EC 2.3.1.51
   1-isotetradecanoyl-sn-glycerol 3-phosphate (12-methyl-tridecanoyl, iso-C14) + fa1coa,Iso-C14:0 CoA Isotetradecanoyl-CoA → 1,2-diisotetradecanoyl-sn-glycerol 3-phosphate (12-methyl-tridecanoyl, iso-C14) + CoA + H+  (cytosol)
   Genes: HMPREF5175_RS01200 or WP_003647492.1
   MetaNetX MNXR28673

77. isotetradecanoyl-phosphatidate cytidylyltransferase, EC 2.7.7.41
   CTP + H+ + 1,2-diisotetradecanoyl-sn-glycerol 3-phosphate (12-methyl-tridecanoyl, iso-C14) → CDP-1,2-diisotetradecanoylglycerol (12-methyl-tridecanoyl, iso-C14) + Diphosphate  (cytosol)
   Genes: WP_003647485.1 or HMPREF5175_RS01235
   MetaNetX MNXR80503

78. isotetradecanoyl-CDPdiacylglycerolsn-glycerol-3-phosphate 3-phosphatidyltransferase, EC 2.7.8.5
   CDP-1,2-diisotetradecanoylglycerol (12-methyl-tridecanoyl, iso-C14) + Glycerol 3-phosphate → Phosphatidylglycerophosphate (12-methyltridecanoyl, iso-C14) + CMP + H+  (cytosol)
   Genes: WP_003646983.1 or HMPREF5175_RS04180
   MetaNetX MNXR28718

79. isopentadecanoyl-glycerol-3-phosphate O-acyltransferase, EC 2.3.1.15
   Glycerol 3-phosphate + H+ + fa3coa,Iso-C15:0 CoA Isopentadecanoyl-CoA → 1-isopentadecanoyl-sn-glycerol 3-phosphate (13-methyl-tetradecanoyl, iso-C15) + CoA  (cytosol)
   Genes: HMPREF5175_RS02195 and HMPREF5175_RS01065
   MetaNetX MNXR28665

80. isopentadecanoyl-1-acylglycerol-3-phosphate O-acyltransferase, EC 2.3.1.51
   1-isopentadecanoyl-sn-glycerol 3-phosphate (13-methyl-tetradecanoyl, iso-C15) + fa3coa,Iso-C15:0 CoA Isopentadecanoyl-CoA → 1,2-diisopentadecanoyl-sn-glycerol 3-phosphate (13-methyl-tetradecanoyl, iso-C15) + CoA + H+  (cytosol)
   Genes: HMPREF5175_RS01200 or WP_003647492.1
   MetaNetX MNXR28674

81. isopentadecanoyl-phosphatidate cytidylyltransferase, EC 2.7.7.41
   CTP + H+ + 1,2-diisopentadecanoyl-sn-glycerol 3-phosphate (13-methyl-tetradecanoyl, iso-C15) → CDP-1,2-diisopentadecanoylglycerol (13-methyl-tetradecanoyl, iso-C15) + Diphosphate  (cytosol)
   Genes: WP_003647485.1 or HMPREF5175_RS01235
   MetaNetX MNXR80504

82. isopentadecanoyl-CDPdiacylglycerolsn-glycerol-3-phosphate 3-phosphatidyltransferase, EC 2.7.8.5
   CDP-1,2-diisopentadecanoylglycerol (13-methyl-tetradecanoyl, iso-C15) + Glycerol 3-phosphate → Phosphatidylglycerophosphate (13-methyltetradecanoyl, iso-C15) + CMP + H+  (cytosol)
   Genes: WP_003646983.1 or HMPREF5175_RS04180
   MetaNetX MNXR28719

83. isohexadecanoyl-glycerol-3-phosphate O-acyltransferase, EC 2.3.1.15
   Glycerol 3-phosphate + H+ + fa6coa,Iso-C16:0 CoA Isohexadecanoyl-CoA → 1-isohexadecanoyl-sn-glycerol 3-phosphate (14-methyl-pentadecanoyl, iso-C16) + CoA  (cytosol)
   Genes: HMPREF5175_RS02195 and HMPREF5175_RS01065
   MetaNetX MNXR28667

84. isohexadecanoyl-1-acylglycerol-3-phosphate O-acyltransferase, EC 2.3.1.51
   1-isohexadecanoyl-sn-glycerol 3-phosphate (14-methyl-pentadecanoyl, iso-C16) + fa6coa,Iso-C16:0 CoA Isohexadecanoyl-CoA → 1,2-diisohexadecanoyl-sn-glycerol 3-phosphate (14-methyl-pentadecanoyl, iso-C16) + CoA + H+  (cytosol)
   Genes: HMPREF5175_RS01200 or WP_003647492.1
   MetaNetX MNXR28676

85. isohexadecanoyl-phosphatidate cytidylyltransferase, EC 2.7.7.41
   CTP + H+ + 1,2-diisohexadecanoyl-sn-glycerol 3-phosphate (14-methyl-pentadecanoyl, iso-C16) → CDP-1,2-diisohexadecanoylglycerol (14-methyl-pentadecanoyl, iso-C16) + Diphosphate  (cytosol)
   Genes: HMPREF5175_RS01235 or WP_003647485.1
   MetaNetX MNXR80506

86. isohexadecanoyl-CDPdiacylglycerolsn-glycerol-3-phosphate 3-phosphatidyltransferase, EC 2.7.8.5
   CDP-1,2-diisohexadecanoylglycerol (14-methyl-pentadecanoyl, iso-C16) + Glycerol 3-phosphate → Phosphatidylglycerophosphate (14-methylpentadecanoyl, iso-C16) + CMP + H+  (cytosol)
   Genes: WP_003646983.1 or HMPREF5175_RS04180
   MetaNetX MNXR28721

87. Glycerol-3-Phosphate Dehydrogenase (NAD), EC 1.1.1.94
   Glycerol 3-phosphate + NAD+ ⇌ Dihydroxyacetone phosphate + H+ + NADH  (cytosol)
   Genes: HMPREF5175_RS04115 or HMPREF5175_RS04115
   MetaNetX MNXR2438

88. Lysophospholipase L1 (2-acylglycerophosphoethanolamine, n-C12:0), EC 3.1.1.5
   1-Acyl-sn-glycero-3-phosphoethanolamine (n-C12:0) + H2O → laurate + sn-Glycero-3-phosphoethanolamine + H+  (cytosol)
   Genes: WP_003654560.1
   MetaNetX MNXR94194

89. Glycerophosphodiester phosphodiesterase (Glycerophosphoethanolamine), EC 3.1.4.46
   sn-Glycero-3-phosphoethanolamine + H2O → Ethanolamine + Glycerol 3-phosphate + H+  (cytosol)
   Genes: HMPREF5175_RS08455 or HMPREF5175_RS05480 or HMPREF5175_RS03310 or HMPREF5175_RS06985 or WP_003654347.1 or WP_021314923.1 or WP_035425048.1
   MetaNetX MNXR2803

90. Lysophospholipase L1 (2-acylglycerophosphoethanolamine, n-C14:0), EC 3.1.1.5
   1-Acyl-sn-glycero-3-phosphoethanolamine (n-C14:0) + H2O → sn-Glycero-3-phosphoethanolamine + H+ + tetradecanoate (n-C14:0)  (cytosol)
   Genes: WP_003654560.1
   MetaNetX MNXR3277

91. Lysophospholipase L1 (2-acylglycerophosphoethanolamine, n-C14:1), EC 3.1.1.5
   1-Acyl-sn-glycero-3-phosphoethanolamine (n-C14:1) + H2O → sn-Glycero-3-phosphoethanolamine + H+ + tetradecenoate (n-C14:1)  (cytosol)
   Genes: WP_003654560.1
   MetaNetX MNXR94195

92. Lysophospholipase L1 (2-acylglycerophosphoethanolamine, n-C16:0), EC 3.1.1.5
   1-Acyl-sn-glycero-3-phosphoethanolamine (n-C16:0) + H2O → sn-Glycero-3-phosphoethanolamine + H+ + Hexadecanoate (n-C16:0)  (cytosol)
   Genes: WP_003654560.1
   MetaNetX MNXR3279

93. Lysophospholipase L1 (2-acylglycerophosphoethanolamine, n-C16:1), EC 3.1.1.5
   1-Acyl-sn-glycero-3-phosphoethanolamine (n-C16:1) + H2O → sn-Glycero-3-phosphoethanolamine + H+ + Hexadecenoate (n-C16:1)  (cytosol)
   Genes: WP_003654560.1
   MetaNetX MNXR94196

94. Lysophospholipase L1 (2-acylglycerophosphoethanolamine, n-C18:0), EC 3.1.1.5
   1-Acyl-sn-glycero-3-phosphoethanolamine (n-C18:0) + H2O → sn-Glycero-3-phosphoethanolamine + H+ + octadecanoate (n-C18:0)  (cytosol)
   Genes: WP_003654560.1
   MetaNetX MNXR80382

95. Lysophospholipase L1 (2-acylglycerophosphoethanolamine, n-C18:1), EC 3.1.1.5
   1-Acyl-sn-glycero-3-phosphoethanolamine (n-C18:1) + H2O → sn-Glycero-3-phosphoethanolamine + H+ + octadecenoate (n-C18:1)  (cytosol)
   Genes: WP_003654560.1
   MetaNetX MNXR80383

96. Lysophospholipase L1 (2-acylglycerophosphoglycerol, n-C12:0), EC 3.1.1.5
   1-Acyl-sn-glycero-3-phosphoglycerol (n-C12:0) + H2O → laurate + Glycerophosphoglycerol + H+  (cytosol)
   Genes: WP_003654560.1
   MetaNetX MNXR94197

97. Glycerophosphodiester phosphodiesterase (Glycerophosphoglycerol), EC 3.1.4.46
   Glycerophosphoglycerol + H2O → Glycerol 3-phosphate + Glycerol + H+  (cytosol)
   Genes: HMPREF5175_RS08455 or HMPREF5175_RS03310 or HMPREF5175_RS05480 or HMPREF5175_RS06985
   MetaNetX MNXR69183

98. Lysophospholipase L1 (2-acylglycerophosphoglycerol, n-C14:0), EC 3.1.1.5
   1-Acyl-sn-glycero-3-phosphoglycerol (n-C14:0) + H2O → Glycerophosphoglycerol + H+ + tetradecanoate (n-C14:0)  (cytosol)
   Genes: WP_003654560.1
   MetaNetX MNXR94198

99. Lysophospholipase L1 (2-acylglycerophosphoglycerol, n-C14:1), EC 3.1.1.5
   1-Acyl-sn-glycero-3-phosphoglycerol (n-C14:1) + H2O → Glycerophosphoglycerol + H+ + tetradecenoate (n-C14:1)  (cytosol)
   Genes: WP_003654560.1
   MetaNetX MNXR94199

100. Lysophospholipase L1 (2-acylglycerophosphoglycerol, n-C16:0), EC 3.1.1.5
   1-Acyl-sn-glycero-3-phosphoglycerol (n-C16:0) + H2O → Glycerophosphoglycerol + H+ + Hexadecanoate (n-C16:0)  (cytosol)
   Genes: WP_003654560.1
   MetaNetX MNXR94200

101. Lysophospholipase L1 (2-acylglycerophosphoglycerol, n-C16:1), EC 3.1.1.5
   1-Acyl-sn-glycero-3-phosphoglycerol (n-C16:1) + H2O → Glycerophosphoglycerol + H+ + Hexadecenoate (n-C16:1)  (cytosol)
   Genes: WP_003654560.1
   MetaNetX MNXR94201

102. Lysophospholipase L1 (2-acylglycerophosphoglycerol, n-C18:0), EC 3.1.1.5
   1-Acyl-sn-glycero-3-phosphoglycerol (n-C18:0) + H2O → Glycerophosphoglycerol + H+ + octadecanoate (n-C18:0)  (cytosol)
   Genes: WP_003654560.1
   MetaNetX MNXR94202

103. Lysophospholipase L1 (2-acylglycerophosphoglycerol, n-C18:1), EC 3.1.1.5
   1-Acyl-sn-glycero-3-phosphoglycerol (n-C18:1) + H2O → Glycerophosphoglycerol + H+ + octadecenoate (n-C18:1)  (cytosol)
   Genes: WP_003654560.1
   MetaNetX MNXR69346

104. Lysophospholipase L2 (2-acylglycerophosphotidate, n-C12:0), EC 3.1.1.5
   2-dodecanoyl-sn-glycerol 3-phosphate + H2O → laurate + Glycerol 3-phosphate + 2 H+  (cytosol)
   Genes: WP_003654560.1
   MetaNetX MNXR69347

105. Lysophospholipase L2 (2-acylglycerophosphotidate, n-C14:0), EC 3.1.1.5
   2-tetradecanoyl-sn-glycerol 3-phosphate + H2O → Glycerol 3-phosphate + 2 H+ + tetradecanoate (n-C14:0)  (cytosol)
   Genes: WP_003654560.1
   MetaNetX MNXR69348

106. Lysophospholipase L2 (2-acylglycerophosphotidate, n-C14:1), EC 3.1.1.5
   2-tetradec-7-enoyl-sn-glycerol 3-phosphate + H2O → Glycerol 3-phosphate + 2 H+ + tetradecenoate (n-C14:1)  (cytosol)
   Genes: WP_003654560.1
   MetaNetX MNXR69349

107. Lysophospholipase L2 (2-acylglycerophosphotidate, n-C16:0), EC 3.1.1.5
   2-hexadecanoyl-sn-glycerol 3-phosphate + H2O → Glycerol 3-phosphate + 2 H+ + Hexadecanoate (n-C16:0)  (cytosol)
   Genes: WP_003654560.1
   MetaNetX MNXR83224

108. Lysophospholipase L2 (2-acylglycerophosphotidate, n-C16:1), EC 3.1.1.5
   2-hexadec-9-enoyl-sn-glycerol 3-phosphate + H2O → Glycerol 3-phosphate + 2 H+ + Hexadecenoate (n-C16:1)  (cytosol)
   Genes: WP_003654560.1
   MetaNetX MNXR80385

109. Lysophospholipase L2 (2-acylglycerophosphotidate, n-C18:0), EC 3.1.1.5
   2-octadecanoyl-sn-glycerol 3-phosphate + H2O → Glycerol 3-phosphate + 2 H+ + octadecanoate (n-C18:0)  (cytosol)
   Genes: WP_003654560.1
   MetaNetX MNXR83225

110. Lysophospholipase L2 (2-acylglycerophosphotidate, n-C18:1), EC 3.1.1.5
   2-octadec-11-enoyl-sn-glycerol 3-phosphate + H2O → Glycerol 3-phosphate + 2 H+ + octadecenoate (n-C18:1)  (cytosol)
   Genes: WP_003654560.1
   MetaNetX MNXR69352

111. Lysophospholipase L2 (2-acylglycerophosphoethanolamine, n-C12:0), EC 3.1.1.5
   2-Acyl-sn-glycero-3-phosphoethanolamine (n-C12:0) + H2O → laurate + sn-Glycero-3-phosphoethanolamine + H+  (cytosol)
   Genes: WP_003654560.1
   MetaNetX MNXR94217

112. Lysophospholipase L2 (2-acylglycerophosphoethanolamine, n-C14:0), EC 3.1.1.5
   2-Acyl-sn-glycero-3-phosphoethanolamine (n-C14:0) + H2O → sn-Glycero-3-phosphoethanolamine + H+ + tetradecanoate (n-C14:0)  (cytosol)
   Genes: WP_003654560.1
   MetaNetX MNXR3312

113. Lysophospholipase L2 (2-acylglycerophosphoethanolamine, n-C14:1), EC 3.1.1.5
   2-Acyl-sn-glycero-3-phosphoethanolamine (n-C14:1) + H2O → sn-Glycero-3-phosphoethanolamine + H+ + tetradecenoate (n-C14:1)  (cytosol)
   Genes: WP_003654560.1
   MetaNetX MNXR94218

114. Lysophospholipase L2 (2-acylglycerophosphoethanolamine, n-C16:0), EC 3.1.1.5
   2-Acyl-sn-glycero-3-phosphoethanolamine (n-C16:0) + H2O → sn-Glycero-3-phosphoethanolamine + H+ + Hexadecanoate (n-C16:0)  (cytosol)
   Genes: WP_003654560.1
   MetaNetX MNXR69370

115. Lysophospholipase L2 (2-acylglycerophosphoethanolamine, n-C16:1), EC 3.1.1.5
   2-Acyl-sn-glycero-3-phosphoethanolamine (n-C16:1) + H2O → sn-Glycero-3-phosphoethanolamine + H+ + Hexadecenoate (n-C16:1)  (cytosol)
   Genes: WP_003654560.1
   MetaNetX MNXR94219

116. Lysophospholipase L2 (2-acylglycerophosphoethanolamine, n-C18:0), EC 3.1.1.5
   2-Acyl-sn-glycero-3-phosphoethanolamine (n-C18:0) + H2O → sn-Glycero-3-phosphoethanolamine + H+ + octadecanoate (n-C18:0)  (cytosol)
   Genes: WP_003654560.1
   MetaNetX MNXR69371

117. Lysophospholipase L2 (2-acylglycerophosphoethanolamine, n-C18:1), EC 3.1.1.5
   2-Acyl-sn-glycero-3-phosphoethanolamine (n-C18:1) + H2O → sn-Glycero-3-phosphoethanolamine + H+ + octadecenoate (n-C18:1)  (cytosol)
   Genes: WP_003654560.1
   MetaNetX MNXR94220

118. Lysophospholipase L2 (2-acylglycerophosphoglycerol, n-C12:0), EC 3.1.1.5
   2-Acyl-sn-glycero-3-phosphoglycerol (n-C12:0) + H2O → laurate + Glycerophosphoglycerol + H+  (cytosol)
   Genes: WP_003654560.1
   MetaNetX MNXR94221

119. Lysophospholipase L2 (2-acylglycerophosphoglycerol, n-C14:0), EC 3.1.1.5
   2-Acyl-sn-glycero-3-phosphoglycerol (n-C14:0) + H2O → Glycerophosphoglycerol + H+ + tetradecanoate (n-C14:0)  (cytosol)
   Genes: WP_003654560.1
   MetaNetX MNXR94222

120. Lysophospholipase L2 (2-acylglycerophosphoglycerol, n-C14:1), EC 3.1.1.5
   2-Acyl-sn-glycero-3-phosphoglycerol (n-C14:1) + H2O → Glycerophosphoglycerol + H+ + tetradecenoate (n-C14:1)  (cytosol)
   Genes: WP_003654560.1
   MetaNetX MNXR94223

121. Lysophospholipase L2 (2-acylglycerophosphoglycerol, n-C16:0), EC 3.1.1.5
   2-Acyl-sn-glycero-3-phosphoglycerol (n-C16:0) + H2O → Glycerophosphoglycerol + H+ + Hexadecanoate (n-C16:0)  (cytosol)
   Genes: WP_003654560.1
   MetaNetX MNXR94224

122. Lysophospholipase L2 (2-acylglycerophosphoglycerol, n-C16:1), EC 3.1.1.5
   2-Acyl-sn-glycero-3-phosphoglycerol (n-C16:1) + H2O → Glycerophosphoglycerol + H+ + Hexadecenoate (n-C16:1)  (cytosol)
   Genes: WP_003654560.1
   MetaNetX MNXR94225

123. Lysophospholipase L2 (2-acylglycerophosphoglycerol, n-C18:0), EC 3.1.1.5
   2-Acyl-sn-glycero-3-phosphoglycerol (n-C18:0) + H2O → Glycerophosphoglycerol + H+ + octadecanoate (n-C18:0)  (cytosol)
   Genes: WP_003654560.1
   MetaNetX MNXR94226

124. Lysophospholipase L2 (2-acylglycerophosphoglycerol, n-C18:1), EC 3.1.1.5
   2-Acyl-sn-glycero-3-phosphoglycerol (n-C18:1) + H2O → Glycerophosphoglycerol + H+ + octadecenoate (n-C18:1)  (cytosol)
   Genes: WP_003654560.1
   MetaNetX MNXR94227

Genes: WP_003647492.1, HMPREF5175_RS01200, HMPREF5175_RS07315, HMPREF5175_RS01350, HMPREF5175_RS08005, HMPREF5175_RS08000, HMPREF5175_RS01235, WP_003647485.1, HMPREF5175_RS01065, HMPREF5175_RS02195, HMPREF5175_RS04115, HMPREF5175_RS08455, HMPREF5175_RS05480, HMPREF5175_RS03310, HMPREF5175_RS06985, WP_035425048.1, WP_021314923.1, WP_003654347.1, WP_003654560.1, WP_003646983.1, HMPREF5175_RS04180

Subsystem: Glycerophospholipid metabolism